One subsystem of AGORA2 Helicobacter pylori GAMchJs136i, a genome-scale metabolic model of Helicobacter pylori GAMchJs136i, version 2.01: 7 reactions and 8 genes.
Reactions are grouped by the subsystem they have in other AGORA2 strains.

reaction | equation | compartment | EC | gene rule | PMID
3, 4-Dihydroxyphenylethyleneglycol:NAD+ Oxidoreductase | 3,4-Dihydroxymandelaldehyde + H+ + NADH ⇌ 3,4-Dihydroxyphenylethyleneglycol + NAD+ | cytoplasm | 1.1.1.1 | HMPREF1436_RS03805 or HMPREF1436_RS05635 | -
Arogenate dehydrogenase (NAD+) | L-Arogenate + NAD+ ⇌ CO2 + NADH + L-tyrosine | cytoplasm | 1.3.1.43 | 1159064.3.833_24.peg | -
Tyrosine Transaminase | 2-Oxoglutarate + L-tyrosine ⇌ 3-(4-hydroxyphenyl)pyruvate + L-glutamate | cytoplasm | 2.6.1.1, 2.6.1.5, 2.6.1.57, 2.6.1.9 | 1159064.3.92_10_21.peg | -
3-Maleylpyruvate cis-trans-isomerase | Maleylpyruvate ⇌ 3-Fumarylpyruvate | cytoplasm | - | WP_025450956.1 | -
prephenate dehydrogenase | NAD+ + Prephenate → 3-(4-hydroxyphenyl)pyruvate + CO2 + NADH | cytoplasm | 1.3.1.12 | 1159064.3.833_24.peg | -
PrephenateNADP+ oxidoreductase(decarboxylating) | NADP+ + Prephenate → 3-(4-hydroxyphenyl)pyruvate + CO2 + NADPH | cytoplasm | 1.3.1.13 | HMPREF1436_RS03155 or WP_000643485.1 | -
ATP:[protein]-L-tyrosine O-phosphotransferase (receptor-type) | ATP + H+ + Protein tyrosine ⇌ Protein Tyrosine Phosphate + ADP | cytoplasm | - | WP_001168634.1 | -

Genes: HMPREF1436_RS03805, HMPREF1436_RS05635, 1159064.3.833_24.peg, WP_025450956.1, HMPREF1436_RS03155, WP_000643485.1, WP_001168634.1, 1159064.3.92_10_21.peg

Subsystem: Tyrosine metabolism